One subsystem of BmicrotiRI (maureencarey/paradigm), a genome-scale metabolic model of an organism or community that the file does not name: 4 reactions and 5 genes.
The model file names no subsystems; reactions are grouped by the subsystem or pathway that their identifiers have in BiGG, VMH, KEGG or MetaCyc, so a group may be only a fragment of its pathway.

1. Aspartyl-tRNA(Asn) amidotransferase, EC 6.3.5.6
   L-Aspartyl-tRNA(Asn) + ATP + L-Glutamine + H2O -> ADP + L-Asparaginyl-tRNA(Asn) + L-Glutamate + H+ + Phosphate  (cytosol)
   Genes: BMR1_01G01585-t32_1-p1 and BmR1_04g09180-t32_1-p1
   KEGG R04212; MetaNetX MNXR96063

2. Aspartate transaminase, EC 2.6.1.1
   2-Oxoglutarate + L-Aspartate -> L-Glutamate + Oxaloacetate  (cytosol)
   Genes: BmR1_04g07040-t32_1-p1
   Rhea 21825, 21824; KEGG R00355; MetaNetX MNXR96079

3. E L-alanine-alpha-keto acid aminotransferase, EC 2.6.1.12
   L-Alanine + Oxaloacetate -> L-Aspartate + Pyruvate  (cytosol)
   KEGG R00400; MetaNetX MNXR96100

4. Asparagine synthase (glutamine-hydrolysing), EC 6.3.5.4
   L-Aspartate + ATP + L-Glutamine + H2O -> AMP + L-Asparagine + L-Glutamate + H+ + Diphosphate  (cytosol)
   Genes: BMR1_03g04860-t32_1-p1 or BmR1_04g10000-t32_1-p1
   Rhea 12231, 12228; KEGG R00578; MetaNetX MNXR96059

Subsystem: Alanine and Aspartate Metabolism